Valine, leucine, and isoleucine metabolism in Leuconostoc mesenteroides
Subsystem of Leuconostoc_mesenteroides_subsp_cremoris_ATCC_19254 (opencobra/cobratoolbox), a genome-scale metabolic model of Leuconostoc mesenteroides. It holds 19 reactions and 11 genes.

- (R)-2,3-Dihydroxy-3-methylbutanoate -> Water + 3-methyl-2-oxobutanoate in the cytosol. dihydroxy-acid dehydratase (2,3-dihydroxy-3-methylbutanoate) (EC 4.2.1.9), encoded by 586220.3.peg.1092.
- proton + Coenzyme A + 3-Carboxy-3-hydroxy-4-methylpentanoate <-> Water + Acetyl-CoA + 3-methyl-2-oxobutanoate in the cytosol. 3-methyl-2-oxobutanoate synthase, encoded by 586220.3.peg.1101.
- 2-Oxoglutarate + L-valine <-> 3-methyl-2-oxobutanoate + L-glutamate(1-) in the cytosol. valine transaminase (EC 2.6.1.42, 2.6.1.6), encoded by 586220.3.peg.74.
- 2-Oxoglutarate + L-isoleucine <-> L-glutamate(1-) + 3-methyl-2-oxopentanoate in the cytosol. isoleucine transaminase (EC 2.6.1.42), encoded by 586220.3.peg.74.
- 2-Oxoglutarate + L-leucine <-> L-glutamate(1-) + 4-methyl-2-oxopentanoate in the cytosol. leucine transaminase (EC 2.6.1.42, 2.6.1.6, 2.6.1.67), encoded by 586220.3.peg.74.
- Nicotinamide adenine dinucleotide + 3-Carboxy-2-hydroxy-4-methylpentanoate <-> proton + Nicotinamide adenine dinucleotide - reduced + 3-Carboxy-4-methyl-2-oxopentanoate in the cytosol. 3-isopropylmalate dehydrogenase (EC 1.1.1.85), encoded by 586220.3.peg.1102 or (586220.3.peg.1287 and 586220.3.peg.1288).
- 3-Carboxy-2-hydroxy-4-methylpentanoate <-> Water + 2-Isopropylmaleate in the cytosol. 3-isopropylmalate dehydratase (EC 4.2.1.33), encoded by 586220.3.peg.1103 and 586220.3.peg.1104.
- Water + 2-Isopropylmaleate <-> 3-Carboxy-3-hydroxy-4-methylpentanoate in the cytosol. 2-isopropylmalate hydratase (EC 4.2.1.33), encoded by 586220.3.peg.1103.
- Nicotinamide adenine dinucleotide phosphate + (R)-2,3-Dihydroxy-3-methylbutanoate <-> proton + Nicotinamide adenine dinucleotide phosphate - reduced + (S)-2-Acetolactate in the cytosol. ketol-acid reductoisomerase (2,3-dihydroxy-3-methylbutanoate) (EC 1.1.1.383, 1.1.1.86), encoded by 586220.3.peg.1079.
- Thiamine diphosphate + (S)-2-Acetolactate <-> Hydroxy ethyl Thiamin diphosphate + pyruvate in the cytosol. 2-Acetolactate pyruvate-lyase (carboxylating) (EC 2.2.1.6), encoded by 586220.3.peg.1077 and 586220.3.peg.1078.
- Hydroxy ethyl Thiamin diphosphate + 2-Oxobutanoate <-> (S)-2-Aceto-2-hydroxybutanoate + Thiamine diphosphate in the cytosol. (S)-2-Aceto-2-hydroxybutanoate pyruvate-lyase (carboxylating), encoded by 586220.3.peg.1077 and 586220.3.peg.1078.
- (S)-2-Aceto-2-hydroxybutanoate <-> (R)-3-Hydroxy-3-methyl-2-oxopentanoate in the cytosol. (S)-2-Aceto-2-hydroxybutanoate isomerase, encoded by 586220.3.peg.1079.
- (R)-2,3-Dihydroxy-3-methylpentanoate + Nicotinamide adenine dinucleotide phosphate <-> (R)-3-Hydroxy-3-methyl-2-oxopentanoate + proton + Nicotinamide adenine dinucleotide phosphate - reduced in the cytosol. (R)-2,3-Dihydroxy-3-methylpentanoate:NADP+ oxidoreductase, encoded by 586220.3.peg.1079.
- proton + Nicotinamide adenine dinucleotide phosphate - reduced + (S)-2-Aceto-2-hydroxybutanoate <-> (R)-2,3-Dihydroxy-3-methylpentanoate + Nicotinamide adenine dinucleotide phosphate in the cytosol. ketol-acid reductoisomerase (2-Acetolactate) (EC 1.1.1.86), encoded by 586220.3.peg.1079.
- (R)-2,3-Dihydroxy-3-methylpentanoate -> Water + 3-methyl-2-oxopentanoate in the cytosol. Dihydroxy-acid dehydratase (2,3-dihydroxy-3-methylpentanoate) (EC 4.2.1.9), encoded by 586220.3.peg.1092.
- proton + Thiamine diphosphate + pyruvate -> carbon dioxide + Hydroxy ethyl Thiamin diphosphate in the cytosol. pyruvatethiamin diphosphate acetaldehydetransferase, encoded by 586220.3.peg.1077 and 586220.3.peg.1078.
- Thiamine diphosphate + S-Acetyldihydrolipoamide -> Hydroxy ethyl Thiamin diphosphate + lipoamide in the cytosol. Lipoamide synthase, no gene assigned.
- (S)-2-Acetolactate <-> 2-Oxo-3-hydroxyisovalerate in the cytosol. (S)-2-Acetolactate isomerase, encoded by 586220.3.peg.1079.
- Nicotinamide adenine dinucleotide phosphate + (R)-2,3-Dihydroxy-3-methylbutanoate <-> proton + Nicotinamide adenine dinucleotide phosphate - reduced + 2-Oxo-3-hydroxyisovalerate in the cytosol. ketol-acid reductoisomerase (2,3-dihydroxy-3-methylbutanoate), encoded by 586220.3.peg.1079.